Cardiolipin Biosynthesis CL(11:0/15:0/17:0/19:0) (SMP0184361)

Organism: Homo sapiens
Category: Metabolite Pathway / Metabolic

Description:
Cardiolipin (CL) is an important component of the inner mitochondrial membrane where it constitutes about 20% of the total lipid composition. It is essential for the optimal function of numerous enzymes that are involved in mitochondrial energy metabolism (Wikipedia). Cardiolipin biosynthesis occurs mainly in the mitochondria, but there also exists an alternative synthesis route for CDP-diacylglycerol that takes place in the endoplasmic reticulum. This second route may supplement this pathway. All membrane-localized enzymes are coloured dark green in the image. First, dihydroxyacetone phosphate (or glycerone phosphate) from glycolysis is used by the cytosolic enzyme glycerol-3-phosphate dehydrogenase [NAD(+)] to synthesize sn-glycerol 3-phosphate. Second, the mitochondrial outer membrane enzyme glycerol-3-phosphate acyltransferase esterifies an acyl-group to the sn-1 position of sn-glycerol 3-phosphate to form 1-acyl-sn-glycerol 3-phosphate (lysophosphatidic acid or LPA). Third, the enzyme 1-acyl-sn-glycerol-3-phosphate acyltransferase converts LPA into phosphatidic acid (PA or 1,2-diacyl-sn-glycerol 3-phosphate) by esterifying an acyl-group to the sn-2 position of the glycerol backbone. PA is then transferred to the inner mitochondrial membrane to continue cardiolipin synthesis. Fourth, magnesium-dependent phosphatidate cytidylyltransferase catalyzes the conversion of PA into CDP-diacylglycerol. Fifth, CDP-diacylglycerol--glycerol-3-phosphate 3-phosphatidyltransferase synthesizes phosphatidylglycerophosphate (PGP). Sixth, phosphatidylglycerophosphatase and protein-tyrosine phosphatase dephosphorylates PGP to form phosphatidylglycerol (PG). Last, cardiolipin synthase catalyzes the synthesis of cardiolipin by transferring a phosphatidyl group from a second CDP-diacylglycerol to PG. It requires a divalent metal cation cofactor.

References:
PMID 16678169, PMID 21173190, PMID 22409430, PMID 18238778, PMID 16460752, PMID 24549054, PMID 7772607, PMID 14702039, PMID 17974005